superpathway of histidine, purine, and pyrimidine biosynthesis in an organism or community that the file does not name
Subsystem of Generated from BioCyc Pathway/Genome Database (streppneumo/isp), a genome-scale metabolic model of an organism or community that the file does not name. It holds 9 reactions.
The model file names no subsystems; reactions are grouped by the subsystem or pathway that their identifiers have in BiGG, VMH, KEGG or MetaCyc, so a group may be only a fragment of its pathway.

reaction | equation | compartment | EC | gene rule | PMID
ASPCARBTRANS-RXN: Carbamoyl-phosphate:L-aspartate carbamoyltransferase | L-aspartate: C4H6NO4 + carbamoyl-phosphate: CH2NO5P => H+: H + N-carbamoyl-L-aspartate: C5H6N2O5 + phosphate: HO4P | CCO-CYTOSOL | - | - | -
DIHYDROOROT-RXN: (S)-Dihydroorotate amidohydrolase | H+: H + N-carbamoyl-L-aspartate: C5H6N2O5 => (S)-dihydroorotate: C5H5N2O4 + H2O: H2O | CCO-CYTOSOL | - | - | -
CTPSYN-RXN: UTP:ammonia ligase(ADP-forming) | ATP: C10H12N5O13P3 + UTP: C9H11N2O15P3 + L-glutamine: C5H10N2O3 + H2O: H2O => 2 H+: H + ADP: C10H12N5O10P2 + phosphate: HO4P + CTP: C9H12N3O14P3 + L-glutamate: C5H8NO4 | CCO-CYTOSOL | - | - | -
OROTPDECARB-RXN: Orotidine-5'-phosphate carboxy-lyase | H+: H + orotidine-5'-phosphate: C10H10N2O11P => CO2: CO2 + uridine-5'-monophosphate: C9H11N2O9P | CCO-CYTOSOL | - | - | -
RXN-12002: ATP:nucleoside-phosphate phosphotransferase | ATP: C10H12N5O13P3 + uridine-5'-monophosphate: C9H11N2O9P => ADP: C10H12N5O10P2 + UDP: C9H11N2O12P2 | CCO-CYTOSOL | - | - | -
UDPKIN-RXN: ATP:nucleoside-diphosphate phosphatransferase | UDP: C9H11N2O12P2 + ATP: C10H12N5O13P3 => UTP: C9H11N2O15P3 + ADP: C10H12N5O10P2 | CCO-CYTOSOL | - | - | -
PRPPSYN-RXN: ATP:D-ribose-5-phosphate pyrophosphotransferase | D-ribose 5-phosphate: C5H9O8P + ATP: C10H12N5O13P3 <=> H+: H + 5-phospho-alpha-D-ribose 1-diphosphate: C5H8O14P3 + AMP: C10H12N5O7P | CCO-CYTOSOL | - | - | -
OROPRIBTRANS-RXN: Orotidine-5'-phosphate:pyrophosphate phosphoribosyltransferase | 5-phospho-alpha-D-ribose 1-diphosphate: C5H8O14P3 + orotate: C5H3N2O4 => orotidine-5'-phosphate: C10H10N2O11P + diphosphate: HO7P2 | CCO-CYTOSOL | - | - | -
RXN0-6491: dihydoorotic acid dehydrogenase (quinone8) | an ubiquinone: [CCO-CYTOSOL] + (S)-dihydroorotate: C5H5N2O4 [CCO-IN] => an ubiquinol: [CCO-CYTOSOL] + orotate: C5H3N2O4 [CCO-IN] | several | - | - | -